De Novo Triacylglycerol Biosynthesis TG(24:0/22:1(13Z)/20:4(5Z,8Z,11Z,14Z)) (SMP0020356, PW021231)

Organism: Homo sapiens
Category: Metabolic

Reactions and transport
1. NADH + Dihydroxyacetone phosphate + Hydrogen Ion => NAD + Glycerol 3-phosphate; catalysed by Glycerol-3-phosphate dehydrogenase [NAD(+)], cytoplasmic (GPD1)
2. Tetracosanoyl-CoA + Glycerol 3-phosphate => Coenzyme A + LPA(24:0/0:0); catalysed by Glycerol-3-phosphate acyltransferase 1, mitochondrial (GPAM)
3. LPA(24:0/0:0) + Erucoyl-CoA => Coenzyme A + PA(24:0/22:1(13Z)); catalysed by 1-acyl-sn-glycerol-3-phosphate acyltransferase alpha (AGPAT1)
4. Water + PA(24:0/22:1(13Z)) => DG(24:0/22:1(13Z)/0:0) + Phosphate; catalysed by Phosphatidate phosphatase LPIN1 (LPIN1)
5. DG(24:0/22:1(13Z)/0:0) + Arachidonyl-CoA => Coenzyme A + TG(24:0/22:1(13Z)/20:4(5Z,8Z,11Z,14Z)); catalysed by Diacylglycerol O-acyltransferase 1 (DGAT1)

Linked pathways
Glycolysis via Dihydroxyacetone phosphate

Proteins
Glycerol-3-phosphate acyltransferase 1, mitochondrial (GPAM, Q9HCL2); Glycerol-3-phosphate dehydrogenase [NAD(+)], cytoplasmic (GPD1, P21695); 1-acyl-sn-glycerol-3-phosphate acyltransferase alpha (AGPAT1, Q99943); Diacylglycerol O-acyltransferase 1 (DGAT1, O75907); Phosphatidate phosphatase LPIN1 (LPIN1, Q14693)

Metabolites
Arachidonyl-CoA; Coenzyme A; DG(24:0/22:1(13Z)/0:0); Dihydroxyacetone phosphate; Erucoyl-CoA; Glycerol 3-phosphate; Hydrogen Ion; LPA(24:0/0:0); NAD; NADH; PA(24:0/22:1(13Z)); Phosphate; TG(24:0/22:1(13Z)/20:4(5Z,8Z,11Z,14Z)); Tetracosanoyl-CoA; Water

Summary
A triglyceride (TG, triacylglycerol, TAG, or triacylglyceride) is an ester derived from glycerol and three fatty acids. Triglycerides are the main constituents of body fat in humans and other animals, as well as vegetable fat. They are also present in the blood to enable the bidirectional transference of adipose fat and blood glucose from the liver, and are a major component of human skin oils. (Wikipedia) De novo biosynthesis of triglycerides is also known as the phosphatidic acid pathway, and it is mainly associated with the liver and adipose tissue. All membrane-localized enzymes are coloured dark green in the image. First, dihydroxyacetone phosphate (or glycerone phosphate) from glycolysis is used by the cytosolic enzyme glycerol-3-phosphate dehydrogenase [NAD(+)] to synthesize sn-glycerol 3-phosphate. Second, the mitochondrial outer membrane enzyme glycerol-3-phosphate acyltransferase esterifies an acyl-group to the sn-1 position of sn-glycerol 3-phosphate to form 1-acyl-sn-glycerol 3-phosphate (lysophosphatidic acid or LPA). The next three steps are localized to the endoplasmic reticulum membrane. The enzyme 1-acyl-sn-glycerol-3-phosphate acyltransferase converts LPA into phosphatidic acid (1,2-diacyl-sn-glycerol 3-phosphate) by esterifying an acyl-group to the sn-2 position of the glycerol backbone. Next, magnesium-dependent phosphatidate phosphatase catalyzes the conversion of phosphatidic acid into diacylglycerol. Last, the enzyme diacylglycerol O-acyltransferase synthesizes triacylglycerol from diacylglycerol and a fatty acyl-CoA.

References
PMID 18238778, PMID 21873652, PMID 16214399, PMID 8944226, PMID 24549054, PMID 7772607, PMID 14702039, PMID 17974005